FastCoreTest (opencobra/cobratoolbox): Keratan sulfate degradation
Organism: Homo sapiens
75 reactions and 11 genes.

- H2O + keratan sulfate I => L-fucose + keratan sulfate I, degradation product 1 in the extracellular space. alpha-fucosidase, extracellular (EC 3.2.1.51), encoded by FUCA2. PMID 10460218, 11389735, 12604617, 2317201.
- H2O + keratan sulfate I => L-fucose + keratan sulfate I, degradation product 1 in the lysosome. alpha-fucosidase, lysosomal (EC 3.2.1.51), encoded by FUCA1. PMID 11870229, 1769200, 2803312, 2983333.
- H2O + keratan sulfate I, degradation product 1 => protein-linked asparagine residue (N-glycosylation site) + keratan sulfate I, degradation product 2 in the lysosome. glycosylasparaginase, lysosomal (EC 3.5.1.26), encoded by AGA. PMID 1703489, 2401370, 8002961.
- H2O + keratan sulfate I, degradation product 2 => N-acetyl-D-glucosamine + keratan sulfate I, degradation product 3 in the lysosome. endo-beta-N-acetylglucosaminidase, lysosomal (EC 3.2.1.96), no gene assigned.
- H2O + keratan sulfate I, degradation product 3 => N-acetylneuraminate + keratan sulfate I, degradation product 4 in the lysosome. sialidase, lysosomal (EC 3.2.1.18), encoded by (CTSA) and (GLB1) and (GALNS) and (NEU1). PMID 11550799, 1755850, 1794986, 1953646, 2111707, 3143362, 39554, 7213753, 7575473, 8985184, 9020182, 9054950.
- H2O + keratan sulfate I, degradation product 4 <=> H+ + sulfate + keratan sulfate I, degradation product 5 in the lysosome. galactose-6-sulfate sulfatase, lysosomal (EC 3.1.6.4), encoded by (CTSA) and (GLB1) and (GALNS) and (NEU1). PMID 11550799, 1755850, 1794986, 1953646, 2111707, 3143362, 39554, 7213753, 7575473, 8985184, 9020182, 9054950.
- 2 H2O + keratan sulfate I, degradation product 5 => 2 D-Galactose + keratan sulfate I, degradation product 6 in the lysosome. beta-galactosidase, lysosomal (EC 3.2.1.23), encoded by (CTSA) and (GLB1) and (GALNS) and (NEU1) or (CTSA) and (GLB1). PMID 11550799, 1755850, 1794986, 1953646, 2111707, 3143362, 39554, 7213753, 7575473, 8985184, 9020182, 9054950.
- 3 H2O + keratan sulfate I, degradation product 6 => H+ + 2 N-acetyl-D-glucosamine + sulfate + keratan sulfate I, degradation product 8 in the lysosome. beta-N-acetylhexosaminidase A, lysosomal, encoded by (HEXA) or (HEXA and HEXB). PMID 10336991, 11707436, 12706724, 8993162. Note that this reaction is specific to beta-N-acetylhexosaminidase A and cannot be catalyzed by beta-N-acetylhexosaminidase B (or presumably beta-N-acetylhexosaminidase S). This is also a lumped reaction, representing the cleavage of GalNAc4S or GalNAc6S and N-acetylgalactosamine 4-sulfatase or 6-sulfatase. NCD
- H2O + keratan sulfate I, degradation product 8 => D-Galactose + keratan sulfate I, degradation product 9 in the lysosome. beta-galactosidase, lysosomal (EC 3.2.1.23), encoded by (CTSA) and (GLB1) and (GALNS) and (NEU1) or (CTSA) and (GLB1). PMID 11550799, 1755850, 1794986, 1953646, 2111707, 3143362, 39554, 7213753, 7575473, 8985184, 9020182, 9054950.
- 2 H2O + keratan sulfate I, degradation product 9 => H+ + N-acetyl-D-glucosamine + sulfate + keratan sulfate I, degradation product 11 in the lysosome. beta-N-acetylhexosaminidase A, lysosomal, encoded by (HEXA) or (HEXA and HEXB). PMID 10336991, 11707436, 12706724, 8993162. Note that this reaction is specific to beta-N-acetylhexosaminidase A and cannot be catalyzed by beta-N-acetylhexosaminidase B (or presumably beta-N-acetylhexosaminidase S). This is also a lumped reaction, representing the cleavage of GalNAc4S or GalNAc6S and N-acetylgalactosamine 4-sulfatase or 6-sulfatase. NCD
- H2O + keratan sulfate I, degradation product 11 => D-Galactose + keratan sulfate I, degradation product 12 in the lysosome. beta-galactosidase, lysosomal (EC 3.2.1.23), encoded by (CTSA) and (GLB1) and (GALNS) and (NEU1) or (CTSA) and (GLB1). PMID 11550799, 1755850, 1794986, 1953646, 2111707, 3143362, 39554, 7213753, 7575473, 8985184, 9020182, 9054950.
- 2 H2O + keratan sulfate I, degradation product 12 => H+ + N-acetyl-D-glucosamine + sulfate + keratan sulfate I, degradation product 14 in the lysosome. beta-N-acetylhexosaminidase A, lysosomal, encoded by (HEXA) or (HEXA and HEXB). PMID 10336991, 11707436, 12706724, 8993162. Note that this reaction is specific to beta-N-acetylhexosaminidase A and cannot be catalyzed by beta-N-acetylhexosaminidase B (or presumably beta-N-acetylhexosaminidase S). This is also a lumped reaction, representing the cleavage of GalNAc4S or GalNAc6S and N-acetylgalactosamine 4-sulfatase or 6-sulfatase. NCD
- H2O + keratan sulfate I, degradation product 14 => D-Galactose + keratan sulfate I, degradation product 15 in the lysosome. beta-galactosidase, lysosomal (EC 3.2.1.23), encoded by (CTSA) and (GLB1) and (GALNS) and (NEU1) or (CTSA) and (GLB1). PMID 11550799, 1755850, 1794986, 1953646, 2111707, 3143362, 39554, 7213753, 7575473, 8985184, 9020182, 9054950.
- 2 H2O + keratan sulfate I, degradation product 15 => H+ + N-acetyl-D-glucosamine + sulfate + keratan sulfate I, degradation product 17 in the lysosome. beta-N-acetylhexosaminidase A, lysosomal, encoded by (HEXA) or (HEXA and HEXB). PMID 10336991, 11707436, 12706724, 8993162. Note that this reaction is specific to beta-N-acetylhexosaminidase A and cannot be catalyzed by beta-N-acetylhexosaminidase B (or presumably beta-N-acetylhexosaminidase S). This is also a lumped reaction, representing the cleavage of GalNAc4S or GalNAc6S and N-acetylgalactosamine 4-sulfatase or 6-sulfatase. NCD
- H2O + keratan sulfate I, degradation product 17 => D-Galactose + keratan sulfate I, degradation product 18 in the lysosome. beta-galactosidase, lysosomal (EC 3.2.1.23), encoded by (CTSA) and (GLB1) and (GALNS) and (NEU1) or (CTSA) and (GLB1). PMID 11550799, 1755850, 1794986, 1953646, 2111707, 3143362, 39554, 7213753, 7575473, 8985184, 9020182, 9054950.
- 2 H2O + keratan sulfate I, degradation product 18 => H+ + N-acetyl-D-glucosamine + sulfate + keratan sulfate I, degradation product 20 in the lysosome. beta-N-acetylhexosaminidase A, lysosomal, encoded by (HEXA) or (HEXA and HEXB). PMID 10336991, 11707436, 12706724, 8993162. Note that this reaction is specific to beta-N-acetylhexosaminidase A and cannot be catalyzed by beta-N-acetylhexosaminidase B (or presumably beta-N-acetylhexosaminidase S). This is also a lumped reaction, representing the cleavage of GalNAc4S or GalNAc6S and N-acetylgalactosamine 4-sulfatase or 6-sulfatase. NCD
- H2O + keratan sulfate I, degradation product 20 => D-Galactose + keratan sulfate I, degradation product 21 in the lysosome. beta-galactosidase, lysosomal (EC 3.2.1.23), encoded by (CTSA) and (GLB1) and (GALNS) and (NEU1) or (CTSA) and (GLB1). PMID 11550799, 1755850, 1794986, 1953646, 2111707, 3143362, 39554, 7213753, 7575473, 8985184, 9020182, 9054950.
- 2 H2O + keratan sulfate I, degradation product 21 => H+ + N-acetyl-D-glucosamine + sulfate + keratan sulfate I, degradation product 23 in the lysosome. beta-N-acetylhexosaminidase A, lysosomal, encoded by (HEXA) or (HEXA and HEXB). PMID 10336991, 11707436, 12706724, 8993162. Note that this reaction is specific to beta-N-acetylhexosaminidase A and cannot be catalyzed by beta-N-acetylhexosaminidase B (or presumably beta-N-acetylhexosaminidase S). This is also a lumped reaction, representing the cleavage of GalNAc4S or GalNAc6S and N-acetylgalactosamine 4-sulfatase or 6-sulfatase. NCD
- H2O + keratan sulfate I, degradation product 23 => D-Galactose + keratan sulfate I, degradation product 24 in the lysosome. beta-galactosidase, lysosomal (EC 3.2.1.23), encoded by (CTSA) and (GLB1) and (GALNS) and (NEU1) or (CTSA) and (GLB1). PMID 11550799, 1755850, 1794986, 1953646, 2111707, 3143362, 39554, 7213753, 7575473, 8985184, 9020182, 9054950.
- 2 H2O + keratan sulfate I, degradation product 24 => H+ + N-acetyl-D-glucosamine + sulfate + keratan sulfate I, degradation product 26 in the lysosome. beta-N-acetylhexosaminidase A, lysosomal, encoded by (HEXA) or (HEXA and HEXB). PMID 10336991, 11707436, 12706724, 8993162. Note that this reaction is specific to beta-N-acetylhexosaminidase A and cannot be catalyzed by beta-N-acetylhexosaminidase B (or presumably beta-N-acetylhexosaminidase S). This is also a lumped reaction, representing the cleavage of GalNAc4S or GalNAc6S and N-acetylgalactosamine 4-sulfatase or 6-sulfatase. NCD
- H2O + keratan sulfate I, degradation product 26 => D-Galactose + keratan sulfate I, degradation product 27 in the lysosome. beta-galactosidase, lysosomal (EC 3.2.1.23), encoded by (CTSA) and (GLB1) and (GALNS) and (NEU1) or (CTSA) and (GLB1). PMID 11550799, 1755850, 1794986, 1953646, 2111707, 3143362, 39554, 7213753, 7575473, 8985184, 9020182, 9054950.
- 2 H2O + keratan sulfate I, degradation product 27 => H+ + N-acetyl-D-glucosamine + sulfate + keratan sulfate I, degradation product 29 in the lysosome. beta-N-acetylhexosaminidase A, lysosomal, encoded by (HEXA) or (HEXA and HEXB). PMID 10336991, 11707436, 12706724, 8993162. Note that this reaction is specific to beta-N-acetylhexosaminidase A and cannot be catalyzed by beta-N-acetylhexosaminidase B (or presumably beta-N-acetylhexosaminidase S). This is also a lumped reaction, representing the cleavage of GalNAc4S or GalNAc6S and N-acetylgalactosamine 4-sulfatase or 6-sulfatase. NCD
- H2O + keratan sulfate I, degradation product 29 => D-Galactose + keratan sulfate I, degradation product 30 in the lysosome. beta-galactosidase, lysosomal (EC 3.2.1.23), encoded by (CTSA) and (GLB1) and (GALNS) and (NEU1) or (CTSA) and (GLB1). PMID 11550799, 1755850, 1794986, 1953646, 2111707, 3143362, 39554, 7213753, 7575473, 8985184, 9020182, 9054950.
- 2 H2O + keratan sulfate I, degradation product 30 => H+ + N-acetyl-D-glucosamine + sulfate + keratan sulfate I, degradation product 32 in the lysosome. beta-N-acetylhexosaminidase A, lysosomal, encoded by (HEXA) or (HEXA and HEXB). PMID 10336991, 11707436, 12706724, 8993162. Note that this reaction is specific to beta-N-acetylhexosaminidase A and cannot be catalyzed by beta-N-acetylhexosaminidase B (or presumably beta-N-acetylhexosaminidase S). This is also a lumped reaction, representing the cleavage of GalNAc4S or GalNAc6S and N-acetylgalactosamine 4-sulfatase or 6-sulfatase. NCD
- H2O + keratan sulfate I, degradation product 32 => D-Galactose + keratan sulfate I, degradation product 33 in the lysosome. beta-galactosidase, lysosomal (EC 3.2.1.23), encoded by (CTSA) and (GLB1) and (GALNS) and (NEU1) or (CTSA) and (GLB1). PMID 11550799, 1755850, 1794986, 1953646, 2111707, 3143362, 39554, 7213753, 7575473, 8985184, 9020182, 9054950.
- 2 H2O + keratan sulfate I, degradation product 33 => H+ + N-acetyl-D-glucosamine + sulfate + keratan sulfate I, degradation product 35 in the lysosome. beta-N-acetylhexosaminidase A, lysosomal, encoded by (HEXA) or (HEXA and HEXB). PMID 10336991, 11707436, 12706724, 8993162. Note that this reaction is specific to beta-N-acetylhexosaminidase A and cannot be catalyzed by beta-N-acetylhexosaminidase B (or presumably beta-N-acetylhexosaminidase S). This is also a lumped reaction, representing the cleavage of GalNAc4S or GalNAc6S and N-acetylgalactosamine 4-sulfatase or 6-sulfatase. NCD
- H2O + keratan sulfate I, degradation product 35 => D-Galactose + keratan sulfate I, degradation product 36 in the lysosome. beta-galactosidase, lysosomal (EC 3.2.1.23), encoded by (CTSA) and (GLB1) and (GALNS) and (NEU1) or (CTSA) and (GLB1). PMID 11550799, 1755850, 1794986, 1953646, 2111707, 3143362, 39554, 7213753, 7575473, 8985184, 9020182, 9054950.
- 2 H2O + keratan sulfate I, degradation product 36 => H+ + N-acetyl-D-glucosamine + sulfate + keratan sulfate I, degradation product 38 in the lysosome. beta-N-acetylhexosaminidase A, lysosomal, encoded by (HEXA) or (HEXA and HEXB). PMID 10336991, 11707436, 12706724, 8993162. Note that this reaction is specific to beta-N-acetylhexosaminidase A and cannot be catalyzed by beta-N-acetylhexosaminidase B (or presumably beta-N-acetylhexosaminidase S). This is also a lumped reaction, representing the cleavage of GalNAc4S or GalNAc6S and N-acetylgalactosamine 4-sulfatase or 6-sulfatase. NCD
- H2O + keratan sulfate I, degradation product 38 => D-Galactose + keratan sulfate I, degradation product 39 in the lysosome. beta-galactosidase, lysosomal (EC 3.2.1.23), encoded by (CTSA) and (GLB1) and (GALNS) and (NEU1) or (CTSA) and (GLB1). PMID 11550799, 1755850, 1794986, 1953646, 2111707, 3143362, 39554, 7213753, 7575473, 8985184, 9020182, 9054950.
- H2O + keratan sulfate I, degradation product 39 => N-acetyl-D-glucosamine + keratan sulfate I, degradation product 40 in the lysosome. beta-N-acetylhexosaminidase, lysosomal (EC 3.2.1.52), encoded by (HEXB) or (HEXA) or (HEXA and HEXB). PMID 10336991, 11707436, 12706724, 8993162.
- H2O + keratan sulfate I, degradation product 40 => D-Galactose + keratan sulfate I, degradation product 41 in the lysosome. beta-galactosidase, lysosomal (EC 3.2.1.23), encoded by (CTSA) and (GLB1) and (GALNS) and (NEU1) or (CTSA) and (GLB1). PMID 11550799, 1755850, 1794986, 1953646, 2111707, 3143362, 39554, 7213753, 7575473, 8985184, 9020182, 9054950.
- H2O + keratan sulfate I, degradation product 41 => (alpha-D-mannosyl)2-beta-D-mannosyl-N-acetylglucosamine + N-acetyl-D-glucosamine in the lysosome. beta-N-acetylhexosaminidase, lysosomal (EC 3.2.1.52), encoded by (HEXB) or (HEXA and HEXB) or (HEXA). PMID 10336991, 11707436, 12706724, 8993162.
- H2O + keratan sulfate I, degradation product 6 <=> H+ + sulfate + keratan sulfate I, degradation product 7 in the lysosome. N-acetylglucosamine-6-sulfatase, lysosomal (EC 3.1.6.14), encoded by GNS. PMID 3196333, 3689314, 3689315.
- 2 H2O + keratan sulfate I, degradation product 7 => 2 N-acetyl-D-glucosamine + keratan sulfate I, degradation product 8 in the lysosome. beta-N-acetylhexosaminidase, lysosomal (EC 3.2.1.52), encoded by (HEXB) or (HEXA) or (HEXA and HEXB). PMID 10336991, 11707436, 12706724, 8993162.
- H2O + keratan sulfate I, degradation product 9 <=> H+ + sulfate + keratan sulfate I, degradation product 10 in the lysosome. N-acetylglucosamine-6-sulfatase, lysosomal (EC 3.1.6.14), encoded by GNS. PMID 3196333, 3689314, 3689315.
- H2O + keratan sulfate I, degradation product 10 => N-acetyl-D-glucosamine + keratan sulfate I, degradation product 11 in the lysosome. beta-N-acetylhexosaminidase, lysosomal (EC 3.2.1.52), encoded by (HEXA) or (HEXA and HEXB) or (HEXB). PMID 10336991, 11707436, 12706724, 8993162.
- H2O + keratan sulfate I, degradation product 12 <=> H+ + sulfate + keratan sulfate I, degradation product 13 in the lysosome. N-acetylglucosamine-6-sulfatase, lysosomal (EC 3.1.6.14), encoded by GNS. PMID 3196333, 3689314, 3689315.
- H2O + keratan sulfate I, degradation product 13 => N-acetyl-D-glucosamine + keratan sulfate I, degradation product 14 in the lysosome. beta-N-acetylhexosaminidase, lysosomal (EC 3.2.1.52), encoded by (HEXB) or (HEXA) or (HEXA and HEXB). PMID 10336991, 11707436, 12706724, 8993162.
- H2O + keratan sulfate I, degradation product 15 <=> H+ + sulfate + keratan sulfate I, degradation product 16 in the lysosome. N-acetylglucosamine-6-sulfatase, lysosomal (EC 3.1.6.14), encoded by GNS. PMID 3196333, 3689314, 3689315.
- H2O + keratan sulfate I, degradation product 16 => N-acetyl-D-glucosamine + keratan sulfate I, degradation product 17 in the lysosome. beta-N-acetylhexosaminidase, lysosomal (EC 3.2.1.52), encoded by (HEXB) or (HEXA) or (HEXA and HEXB). PMID 10336991, 11707436, 12706724, 8993162.
- H2O + keratan sulfate I, degradation product 18 <=> H+ + sulfate + keratan sulfate I, degradation product 19 in the lysosome. N-acetylglucosamine-6-sulfatase, lysosomal (EC 3.1.6.14), encoded by GNS. PMID 3196333, 3689314, 3689315.
- H2O + keratan sulfate I, degradation product 19 => N-acetyl-D-glucosamine + keratan sulfate I, degradation product 20 in the lysosome. beta-N-acetylhexosaminidase, lysosomal (EC 3.2.1.52), encoded by (HEXA and HEXB) or (HEXB) or (HEXA). PMID 10336991, 11707436, 12706724, 8993162.
- H2O + keratan sulfate I, degradation product 21 <=> H+ + sulfate + keratan sulfate I, degradation product 22 in the lysosome. N-acetylglucosamine-6-sulfatase, lysosomal (EC 3.1.6.14), encoded by GNS. PMID 3196333, 3689314, 3689315.
- H2O + keratan sulfate I, degradation product 22 => N-acetyl-D-glucosamine + keratan sulfate I, degradation product 23 in the lysosome. beta-N-acetylhexosaminidase, lysosomal (EC 3.2.1.52), encoded by (HEXA and HEXB) or (HEXB) or (HEXA). PMID 10336991, 11707436, 12706724, 8993162.
- H2O + keratan sulfate I, degradation product 24 <=> H+ + sulfate + keratan sulfate I, degradation product 25 in the lysosome. N-acetylglucosamine-6-sulfatase, lysosomal (EC 3.1.6.14), encoded by GNS. PMID 3196333, 3689314, 3689315.
- H2O + keratan sulfate I, degradation product 25 => N-acetyl-D-glucosamine + keratan sulfate I, degradation product 26 in the lysosome. beta-N-acetylhexosaminidase, lysosomal (EC 3.2.1.52), encoded by (HEXA and HEXB) or (HEXB) or (HEXA). PMID 10336991, 11707436, 12706724, 8993162.
- H2O + keratan sulfate I, degradation product 27 <=> H+ + sulfate + keratan sulfate I, degradation product 28 in the lysosome. N-acetylglucosamine-6-sulfatase, lysosomal (EC 3.1.6.14), encoded by GNS. PMID 3196333, 3689314, 3689315.
- H2O + keratan sulfate I, degradation product 28 => N-acetyl-D-glucosamine + keratan sulfate I, degradation product 29 in the lysosome. beta-N-acetylhexosaminidase, lysosomal (EC 3.2.1.52), encoded by (HEXB) or (HEXA) or (HEXA and HEXB). PMID 10336991, 11707436, 12706724, 8993162.
- H2O + keratan sulfate I, degradation product 30 <=> H+ + sulfate + keratan sulfate I, degradation product 31 in the lysosome. N-acetylglucosamine-6-sulfatase, lysosomal (EC 3.1.6.14), encoded by GNS. PMID 3196333, 3689314, 3689315.
- H2O + keratan sulfate I, degradation product 31 => N-acetyl-D-glucosamine + keratan sulfate I, degradation product 32 in the lysosome. beta-N-acetylhexosaminidase, lysosomal (EC 3.2.1.52), encoded by (HEXA) or (HEXA and HEXB) or (HEXB). PMID 10336991, 11707436, 12706724, 8993162.
- H2O + keratan sulfate I, degradation product 33 <=> H+ + sulfate + keratan sulfate I, degradation product 34 in the lysosome. N-acetylglucosamine-6-sulfatase, lysosomal (EC 3.1.6.14), encoded by GNS. PMID 3196333, 3689314, 3689315.
- H2O + keratan sulfate I, degradation product 34 => N-acetyl-D-glucosamine + keratan sulfate I, degradation product 35 in the lysosome. beta-N-acetylhexosaminidase, lysosomal (EC 3.2.1.52), encoded by (HEXB) or (HEXA and HEXB) or (HEXA). PMID 10336991, 11707436, 12706724, 8993162.
- H2O + keratan sulfate I, degradation product 36 <=> H+ + sulfate + keratan sulfate I, degradation product 37 in the lysosome. N-acetylglucosamine-6-sulfatase, lysosomal (EC 3.1.6.14), encoded by GNS. PMID 3196333, 3689314, 3689315.
- H2O + keratan sulfate I, degradation product 37 => N-acetyl-D-glucosamine + keratan sulfate I, degradation product 38 in the lysosome. beta-N-acetylhexosaminidase, lysosomal (EC 3.2.1.52), encoded by (HEXA and HEXB) or (HEXB) or (HEXA). PMID 10336991, 11707436, 12706724, 8993162.
- H2O + keratan sulfate II (core 2-linked), degradation product 1 <=> H+ + sulfate + keratan sulfate II (core 2-linked), degradation product 2 in the lysosome. galactose-6-sulfate sulfatase, lysosomal (EC 3.1.6.4), encoded by (CTSA) and (GLB1) and (GALNS) and (NEU1). PMID 11550799, 1755850, 1794986, 1953646, 2111707, 3143362, 39554, 7213753, 7575473, 8985184, 9020182, 9054950.
- 2 H2O + keratan sulfate II (core 2-linked), degradation product 2 => 2 D-Galactose + keratan sulfate II (core 2-linked), degradation product 3 in the lysosome. beta-galactosidase, lysosomal (EC 3.2.1.23), encoded by (CTSA) and (GLB1) and (GALNS) and (NEU1) or (CTSA) and (GLB1). PMID 11550799, 1755850, 1794986, 1953646, 2111707, 3143362, 39554, 7213753, 7575473, 8985184, 9020182, 9054950.
- 2 H2O + keratan sulfate II (core 2-linked), degradation product 3 => H+ + N-acetyl-D-glucosamine + sulfate + keratan sulfate II (core 2-linked), degradation product 5 in the lysosome. beta-N-acetylhexosaminidase A, lysosomal, encoded by (HEXA) or (HEXA and HEXB). PMID 10336991, 11707436, 12706724, 8993162. Note that this reaction is specific to beta-N-acetylhexosaminidase A and cannot be catalyzed by beta-N-acetylhexosaminidase B (or presumably beta-N-acetylhexosaminidase S). This is also a lumped reaction, representing the cleavage of GalNAc4S or GalNAc6S and N-acetylgalactosamine 4-sulfatase or 6-sulfatase. NCD
- H2O + keratan sulfate II (core 2-linked), degradation product 5 => D-Galactose + keratan sulfate II (core 2-linked), degradation product 6 in the lysosome. beta-galactosidase, lysosomal (EC 3.2.1.23), encoded by (CTSA) and (GLB1) and (GALNS) and (NEU1) or (CTSA) and (GLB1). PMID 11550799, 1755850, 1794986, 1953646, 2111707, 3143362, 39554, 7213753, 7575473, 8985184, 9020182, 9054950.
- 2 H2O + keratan sulfate II (core 2-linked), degradation product 6 => H+ + N-acetyl-D-glucosamine + sulfate + keratan sulfate II (core 2-linked), degradation product 8 in the lysosome. beta-N-acetylhexosaminidase A, lysosomal, encoded by (HEXA) or (HEXA and HEXB). PMID 10336991, 11707436, 12706724, 8993162. Note that this reaction is specific to beta-N-acetylhexosaminidase A and cannot be catalyzed by beta-N-acetylhexosaminidase B (or presumably beta-N-acetylhexosaminidase S). This is also a lumped reaction, representing the cleavage of GalNAc4S or GalNAc6S and N-acetylgalactosamine 4-sulfatase or 6-sulfatase. NCD
- H2O + keratan sulfate II (core 2-linked), degradation product 8 => D-Galactose + keratan sulfate II (core 2-linked), degradation product 9 in the lysosome. beta-galactosidase, lysosomal (EC 3.2.1.23), encoded by (CTSA) and (GLB1) and (GALNS) and (NEU1) or (CTSA) and (GLB1). PMID 11550799, 1755850, 1794986, 1953646, 2111707, 3143362, 39554, 7213753, 7575473, 8985184, 9020182, 9054950.
- H2O + keratan sulfate II (core 2-linked), degradation product 9 => N-acetyl-D-glucosamine + F1alpha in the lysosome. beta-N-acetylhexosaminidase, lysosomal (EC 3.2.1.52), encoded by (HEXA and HEXB) or (HEXA) or (HEXB). PMID 10336991, 11707436, 12706724, 8993162.
- H2O + F1alpha => D-Galactose + Core 6 in the lysosome. beta-galactosidase, lysosomal (EC 3.2.1.18), encoded by (CTSA) and (GLB1) and (GALNS) and (NEU1) or (CTSA) and (GLB1). PMID 11550799, 1755850, 1794986, 1953646, 2111707, 3143362, 39554, 7213753, 7575473, 8985184, 9020182, 9054950.
- H2O + Core 6 => N-acetyl-D-glucosamine + Tn antigen in the lysosome. N-acetylglucosaminidase, lysosomal, no gene assigned. EC 3.2.1.- This reaction is my best guess at how the GlcNAc-beta-1,6-GalNAc linkage is cleaved. NCD
- H+ + Tn antigen + UDP => protein-linked serine or threonine residue (O-glycosylation site) + UDP-N-acetyl-D-galactosamine(2-) in the lysosome. N-acetylgalactosaminidase, alpha- (EC 3.2.1.49), encoded by NAGA. PMID 2174888, 2551294. Alpha-galactosidase B NJ
- H2O + keratan sulfate II (core 2-linked), degradation product 3 <=> H+ + sulfate + keratan sulfate II (core 2-linked), degradation product 4 in the lysosome. N-acetylglucosamine-6-sulfatase, lysosomal (EC 3.1.6.14), encoded by GNS. PMID 3196333, 3689314, 3689315.
- H2O + keratan sulfate II (core 2-linked), degradation product 4 => N-acetyl-D-glucosamine + keratan sulfate II (core 2-linked), degradation product 5 in the lysosome. beta-N-acetylhexosaminidase, lysosomal (EC 3.2.1.52), encoded by (HEXA and HEXB) or (HEXA) or (HEXB). PMID 10336991, 11707436, 12706724, 8993162.
- H2O + keratan sulfate II (core 2-linked), degradation product 6 <=> H+ + sulfate + keratan sulfate II (core 2-linked), degradation product 7 in the lysosome. N-acetylglucosamine-6-sulfatase, lysosomal (EC 3.1.6.14), encoded by GNS. PMID 3196333, 3689314, 3689315.
- H2O + keratan sulfate II (core 2-linked), degradation product 7 => N-acetyl-D-glucosamine + keratan sulfate II (core 2-linked), degradation product 8 in the lysosome. beta-N-acetylhexosaminidase, lysosomal (EC 3.2.1.52), encoded by (HEXB) or (HEXA) or (HEXA and HEXB). PMID 10336991, 11707436, 12706724, 8993162.
- H2O + keratan sulfate II (core 4-linked), degradation product 1 <=> H+ + sulfate + keratan sulfate II (core 4-linked), degradation product 2 in the lysosome. galactose-6-sulfate sulfatase, lysosomal (EC 3.1.6.4), encoded by (CTSA) and (GLB1) and (GALNS) and (NEU1). PMID 11550799, 1755850, 1794986, 1953646, 2111707, 3143362, 39554, 7213753, 7575473, 8985184, 9020182, 9054950.
- 2 H2O + keratan sulfate II (core 4-linked), degradation product 2 => 2 D-Galactose + keratan sulfate II (core 4-linked), degradation product 3 in the lysosome. beta-galactosidase, lysosomal (EC 3.2.1.23), encoded by (CTSA) and (GLB1) and (GALNS) and (NEU1) or (CTSA) and (GLB1). PMID 11550799, 1755850, 1794986, 1953646, 2111707, 3143362, 39554, 7213753, 7575473, 8985184, 9020182, 9054950.
- 3 H2O + keratan sulfate II (core 4-linked), degradation product 3 => H+ + 2 N-acetyl-D-glucosamine + sulfate + keratan sulfate II (core 2-linked), degradation product 5 in the lysosome. beta-N-acetylhexosaminidase A, lysosomal, encoded by (HEXA) or (HEXA and HEXB). PMID 10336991, 11707436, 12706724, 8993162. Note that this reaction is specific to beta-N-acetylhexosaminidase A and cannot be catalyzed by beta-N-acetylhexosaminidase B (or presumably beta-N-acetylhexosaminidase S). This is also a lumped reaction, representing the cleavage of GalNAc4S or GalNAc6S and N-acetylgalactosamine 4-sulfatase or 6-sulfatase. NCD
- H2O + keratan sulfate II (core 4-linked), degradation product 3 <=> H+ + sulfate + keratan sulfate II (core 4-linked), degradation product 4 in the lysosome. N-acetylglucosamine-6-sulfatase, lysosomal (EC 3.1.6.14), encoded by GNS. PMID 3196333, 3689314, 3689315.
- 2 H2O + keratan sulfate II (core 4-linked), degradation product 4 => 2 N-acetyl-D-glucosamine + keratan sulfate II (core 2-linked), degradation product 5 in the lysosome. beta-N-acetylhexosaminidase, lysosomal (EC 3.2.1.52), encoded by (HEXA and HEXB) or (HEXA) or (HEXB). PMID 10336991, 11707436, 12706724, 8993162.
- H2O + keratan sulfate II (core 2-linked) => N-acetylneuraminate + keratan sulfate II (core 2-linked), degradation product 1 in the lysosome. sialidase, lysosomal (EC 3.2.1.18), encoded by (CTSA) and (GLB1) and (GALNS) and (NEU1). PMID 11550799, 1755850, 1794986, 1953646, 2111707, 3143362, 39554, 7213753, 7575473, 8985184, 9020182, 9054950.
- H2O + keratan sulfate II (core 4-linked) => N-acetylneuraminate + keratan sulfate II (core 4-linked), degradation product 1 in the lysosome. sialidase, lysosomal (EC 3.2.1.18), encoded by (CTSA) and (GLB1) and (GALNS) and (NEU1). PMID 11550799, 1755850, 1794986, 1953646, 2111707, 3143362, 39554, 7213753, 7575473, 8985184, 9020182, 9054950.